One subsystem of SRR9274730.asm1 (Gibbons-Lab/2021_microbiome_course_data), a genome-scale metabolic model of an organism or community that the file does not name: 3 reactions and 4 genes.
The model file names no subsystems; reactions are grouped by the subsystem or pathway that their identifiers have in BiGG, VMH, KEGG or MetaCyc, so a group may be only a fragment of its pathway.

- 7,8-Dihydrofolate + H+ + NADH -> NAD+ + 5,6,7,8-Tetrahydrofolate in the cytosol. Dihydrofolate reductase (NAD+) (EC 1.5.1.3), encoded by k141_84_56.
- S Aminomethyldihydrolipoylprotein CH6NS2X + 5,6,7,8-Tetrahydrofolate -> Dihydrolipolprotein H2S2X + 5,10-Methylenetetrahydrofolate + Ammonium in the cytosol. Glycine cleavage complex (EC 2.1.2.10), encoded by k141_27_9 or (k141_27_9 and k141_54_29).
- N1-(5-Phospho-D-ribosyl)glycinamide + H2O + 5,10-Methenyltetrahydrofolate -> N2-Formyl-N1-(5-phospho-D-ribosyl)glycinamide + 2 H+ + 5,6,7,8-Tetrahydrofolate in the cytosol. FGFT_1, encoded by k141_133_25.

Subsystem: One carbon pool by folate